humanGEM (SysBioChalmers/EnzymeConstrained_humanModels): Transport reactions (part 15 of 20)
Organism: Homo sapiens
4247 reactions and 635 genes.

3044. Extracellular Transport of Acetyl-Threonine, EC 3.1.1.4
   Acetyl-Threonine [cytosol] <=> Acetyl-Threonine [extracellular]
   Evidence: PMID 24816252

3045. Transport of Adipic Acid, Diffusion, EC 3.1.1.4
   Adipic Acid [cytosol] <=> Adipic Acid [extracellular]

3046. Secretion of 2-Hydroxyadipic Acid, EC 3.1.1.4
   2-Hydroxyadipic Acid [cytosol] <=> 2-Hydroxyadipic Acid [extracellular]

3047. Transport of Allantoin, EC 3.1.1.4
   allantoin [cytosol] <=> allantoin [extracellular]

3048. Transport of S-Adenosyl-L-Methionine, Paracellular Transport, EC 3.1.1.4
   SAM [cytosol] <=> SAM [extracellular]
   Evidence: PMID 15901349

3049. Secretion of 19-Hydroxyandrost-4-Ene-3, 17-Dione, EC 3.1.2.2
   19-Hydroxyandrost-4-Ene-3,17-Dione [cytosol] <=> 19-Hydroxyandrost-4-Ene-3,17-Dione [extracellular]

3050. Transport of Biliverdin, EC 3.1.2.2
   biliverdin [cytosol] + Na+ [cytosol] <=> Na+ [extracellular] + biliverdin [extracellular]

3051. (S)-2-Aminobutanoate, EC 3.1.2.2
   (S)-2-aminobutanoate [cytosol] <=> (S)-2-aminobutanoate [extracellular]

3052. Transport of N-Acetylmethionine, Extracellular, EC 3.1.4.2
   Na+ [cytosol] + N-acetylmethionine [cytosol] <=> Na+ [extracellular] + N-acetylmethionine [extracellular]
   Genes: SLC13A3
   Evidence: PMID 15337171, 21554324

3053. Transport of N-Acetylmethionine, Intracellular, EC 3.5.1.17
   N-acetylmethionine [cytosol] <=> N-acetylmethionine [mitochondria]
   Evidence: PMID 15337171, 21554324

3054. Transport of Lithocholate, Intracellular
   lithocholate [endoplasmic reticulum] <=> lithocholate [cytosol]

3055. Transport of Lithocholate, Active Transport, EC 6.3.2.11
   ATP [cytosol] + H2O [cytosol] + lithocholate [cytosol] => ADP [cytosol] + H+ [cytosol] + lithocholate [extracellular] + Pi [cytosol]
   Genes: ABCB11 or ABCC3 or ABCC11 or ENSG00000276582
   Evidence: PMID 19498215

3056. Transport of Lithocholate, Sodium Symport
   lithocholate [cytosol] + Na+ [cytosol] <=> lithocholate [extracellular] + Na+ [extracellular]
   Genes: SLC10A1
   Evidence: PMID 19498215

3057. Transport of Lithocholate, Intracellular
   lithocholate [peroxisome] <=> lithocholate [cytosol]

3058. Transport of Deoxycholate
   3alpha,12alpha-dihydroxy-5beta-cholanate [cytosol] + ATP [cytosol] + H2O [cytosol] => ADP [cytosol] + H+ [cytosol] + Pi [cytosol] + 3alpha,12alpha-dihydroxy-5beta-cholanate [extracellular]
   Genes: ABCB11 or ABCC3 or ABCC11 or ENSG00000276582

3059. Transport of 13(S)-HPODE, Active
   13(S)-HPODE [cytosol] + ATP [cytosol] + H2O [cytosol] => ADP [cytosol] + H+ [cytosol] + Pi [cytosol] + 13(S)-HPODE [extracellular]
   Evidence: PMID 9831619, 5555776, 23104810

3060. Transport of 13(S)-HPODE, Diffusion
   13(S)-HPODE [cytosol] <=> 13(S)-HPODE [extracellular]

3061. Transport of 5(S)-HETE, Active Transport
   5(S)-HETE [cytosol] + ATP [cytosol] + H2O [cytosol] => ADP [cytosol] + H+ [cytosol] + Pi [cytosol] + 5(S)-HETE [extracellular]
   Evidence: PMID 9831619, 5555776, 23104810

3062. Transport of 5(S)-HETE, Diffusion
   5(S)-HETE [cytosol] <=> 5(S)-HETE [extracellular]

3063. Transport of Taurodeoxycholate
   ATP [cytosol] + H2O [cytosol] + taurodeoxycholate [cytosol] => ADP [cytosol] + H+ [cytosol] + Pi [cytosol] + taurodeoxycholate [extracellular]
   Genes: ABCB11 or ABCC3 or ABCC11 or ENSG00000276582

3064. Transport of Prostaglandin A2, Intracellular
   prostaglandin A2 [mitochondria] <=> prostaglandin A2 [cytosol]

3065. Transport of Prostaglandin A2, Intracellular
   prostaglandin A2 [endoplasmic reticulum] <=> prostaglandin A2 [cytosol]

3066. Transport of Lipoxin A4, Proton Symport
   H+ [cytosol] + lipoxin A4 [cytosol] <=> H+ [extracellular] + lipoxin A4 [extracellular]
   Evidence: PMID 7810593

3067. Transport of Lipoxin B4, Proton Symport
   H+ [cytosol] + lipoxin B4 [cytosol] <=> H+ [extracellular] + lipoxin B4 [extracellular]
   Evidence: PMID 7810593

3068. Transport of Anandamide, Diffusion
   anandamide [cytosol] <=> anandamide [extracellular]
   Evidence: PMID 15979096, 15930521

3069. Transport of 5, 6-EET, Active Transport
   5,6-EET [cytosol] + ATP [cytosol] + H2O [cytosol] => ADP [cytosol] + H+ [cytosol] + Pi [cytosol] + 5,6-EET [extracellular]
   Evidence: PMID 9831619, 5555776, 23104810

3070. Transport of 5, 6-EET, Diffusion
   5,6-EET [cytosol] <=> 5,6-EET [extracellular]

3071. Transport of 8, 9-EET, Diffusion
   8,9-EET [cytosol] <=> 8,9-EET [extracellular]

3072. Transport of 8, 9-EET, Active Transport
   8,9-EET [cytosol] + ATP [cytosol] + H2O [cytosol] => ADP [cytosol] + H+ [cytosol] + Pi [cytosol] + 8,9-EET [extracellular]
   Evidence: PMID 9831619, 5555776, 23104810

3073. Transport of 9 (10)-Epome, Active Transport
   9(10)-EpOME [cytosol] + ATP [cytosol] + H2O [cytosol] => ADP [cytosol] + H+ [cytosol] + Pi [cytosol] + 9(10)-EpOME [extracellular]
   Evidence: PMID 9831619, 5555776, 23104810

3074. Transport of 9 (10)-Epome, Diffusion
   9(10)-EpOME [cytosol] <=> 9(10)-EpOME [extracellular]

3075. Transport of 12 (13)-Epome, FATP
   12(13)-EpOME [cytosol] + ATP [cytosol] + H2O [cytosol] => ADP [cytosol] + H+ [cytosol] + Pi [cytosol] + 12(13)-EpOME [extracellular]
   Evidence: PMID 9831619, 5555776, 23104810

3076. Transport of 12 (13)-Epome, Diffusion
   12(13)-EpOME [cytosol] <=> 12(13)-EpOME [extracellular]

3077. Transport of 6-Oxo-Prostaglandin F1Alpha, Intracellular
   6-oxo-prostaglandin F1alpha [endoplasmic reticulum] <=> 6-oxo-prostaglandin F1alpha [cytosol]

3078. Transport of 5Beta-Cholestane-3Alpha, 7Alpha, 12Alpha, 24S, 25-Pentol, Active Transport
   ATP [cytosol] + H2O [cytosol] + 5beta-cholestane-3alpha,7alpha,12alpha,24s,25-pentol [cytosol] => ADP [cytosol] + H+ [cytosol] + Pi [cytosol] + 5beta-cholestane-3alpha,7alpha,12alpha,24s,25-pentol [extracellular]
   Genes: ABCB11 or ABCC3 or ABCC11 or ENSG00000276582

3079. Active Transport of 8-Dehydrocholesterol
   ATP [cytosol] + H2O [cytosol] + 8-Dehydrocholesterol [cytosol] => ADP [cytosol] + H+ [cytosol] + Pi [cytosol] + 8-Dehydrocholesterol [extracellular]

3080. Transport of 8-Dehydrocholesterol, Diffusion
   8-Dehydrocholesterol [cytosol] <=> 8-Dehydrocholesterol [extracellular]

3081. Transport of Acetyl-Alanine
   N-acetyl-L-alanine [cytosol] <=> N-acetyl-L-alanine [extracellular]

3082. Transport of N-Acetyl-L-Asparagine
   N-acetyl-L-asparagine [cytosol] <=> N-acetyl-L-asparagine [extracellular]

3083. Transport for Beta-Hydroxy-Beta-Methylbutyrate
   beta-hydroxy-beta-methylbutyrate [cytosol] <=> beta-hydroxy-beta-methylbutyrate [extracellular]

3084. Transport of 6-Trans-Leukotriene B4, Active Transport
   6-trans-LTB4 [cytosol] + ATP [cytosol] + H2O [cytosol] => ADP [cytosol] + H+ [cytosol] + Pi [cytosol] + 6-trans-LTB4 [extracellular]
   Evidence: PMID 7966417

3085. Transport of (8Z, 11Z, 14Z)-Eicosatrienoic Acid, Active Transport
   ATP [cytosol] + H2O [cytosol] + (8Z,11Z,14Z)-Eicosatrienoic Acid [cytosol] => ADP [cytosol] + H+ [cytosol] + Pi [cytosol] + (8Z,11Z,14Z)-Eicosatrienoic Acid [extracellular]
   Evidence: PMID 24653705, 9831619, 5555776, 23104810

3086. Transport of Cis, Cis-11, 14-Eicosadienoyl Coenzyme A, Active Transport
   ATP [cytosol] + H2O [cytosol] + Cis,Cis-11,14-Eicosadienoic Acid [cytosol] => ADP [cytosol] + H+ [cytosol] + Pi [cytosol] + Cis,Cis-11,14-Eicosadienoic Acid [extracellular]
   Evidence: PMID 24653705, 9831619, 5555776, 23104810

3087. Transport of Cis, Cis-11, 14-Eicosadienoyl Coenzyme A, Diffusion
   Cis,Cis-11,14-Eicosadienoic Acid [cytosol] <=> Cis,Cis-11,14-Eicosadienoic Acid [extracellular]

3088. Transport of Androsterone Sulfate
   androsterone sulfate [cytosol] <=> androsterone sulfate [extracellular]
   Evidence: PMID 20649839, 16317684

3089. Transport of 5, 12, 20-Trihete, Active Transport
   5,12,20-TriHETE [cytosol] + ATP [cytosol] + H2O [cytosol] => ADP [cytosol] + H+ [cytosol] + Pi [cytosol] + 5,12,20-TriHETE [extracellular]
   Evidence: PMID 7966417

3090. Transport of Leukotriene B5, Active Transport
   ATP [cytosol] + H2O [cytosol] + leukotriene B5 [cytosol] => ADP [cytosol] + H+ [cytosol] + Pi [cytosol] + leukotriene B5 [extracellular]
   Evidence: PMID 7966417

3091. Intracellular Transport of Cortisone
   cortisone [endoplasmic reticulum] <=> cortisone [cytosol]
   Evidence: PMID 20649839, 16317684

3092. Extracellular Transport of Cortisone
   cortisone [cytosol] <=> cortisone [extracellular]
   Evidence: PMID 20649839, 16317684

3093. Transport of Dodecanedioic Acid by FATP
   ATP [cytosol] + H2O [cytosol] + Dodecanedioic Acid [cytosol] => ADP [cytosol] + H+ [cytosol] + Pi [cytosol] + Dodecanedioic Acid [extracellular]
   Evidence: PMID 24653705, 9831619, 5555776, 23104810

3094. Transport of Dodecanedioic Acid by Diffusion
   Dodecanedioic Acid [cytosol] <=> Dodecanedioic Acid [extracellular]

3095. Transport of N-Formimidoyl-L-Glutamate
   N-formimino-L-glutamate [cytosol] <=> N-formimino-L-glutamate [extracellular]

3096. Transport of Galactitol
   galactitol [cytosol] <=> galactitol [extracellular]

3097. Transport of Glycerol-2-Phosphate
   2 H+ [cytosol] + Glycerol 2-Phosphate [cytosol] <=> 2 H+ [extracellular] + Glycerol 2-Phosphate [extracellular]

3098. Transport of Hexadecanediocacid by FATP
   ATP [cytosol] + H2O [cytosol] + Hexadecanediocacid [cytosol] => ADP [cytosol] + H+ [cytosol] + Pi [cytosol] + Hexadecanediocacid [extracellular]
   Evidence: PMID 24653705, 9831619, 5555776, 23104810

3099. Transport of Hexadecanediocacid by Diffusion
   Hexadecanediocacid [cytosol] <=> Hexadecanediocacid [extracellular]
   Evidence: PMID 10331655, 11478366

3100. Transport of Homogentisate
   homogentisate [cytosol] <=> homogentisate [extracellular]

3101. Transport of Homocitrulline
   Homocitrulline [cytosol] <=> Homocitrulline [extracellular]

3102. 3- (3-Hydroxyphenyl)Propionate Transport via Proton Symport, Reversible into Caco 2 Cells
   H+ [extracellular] + 3-(3-Hydroxy-Phenyl)Propionate [extracellular] <=> H+ [cytosol] + 3-(3-Hydroxy-Phenyl)Propionate [cytosol]
   Evidence: PMID 15479001, 12663291, 12739169

3103. Transport of Hexanoate, Peroxisome
   hexanoyl-CoA [peroxisome] <=> hexanoyl-CoA [cytosol]

3104. HMR_0169
   hexanoyl-CoA [cytosol] <=> hexanoyl-CoA [mitochondria]
   Genes: DBI

3105. Transport of Hexanoate, Cytosol
   hexanoyl-CoA [cytosol] <=> hexanoyl-CoA [extracellular]

3106. Transport of W-Carboxy Leukotriene B4, Active Transport
   20-COOH-LTB4 [cytosol] + ATP [cytosol] + H2O [cytosol] => ADP [cytosol] + H+ [cytosol] + Pi [cytosol] + 20-COOH-LTB4 [extracellular]
   Evidence: PMID 7966417

3107. Transport of W-Hydroxyl Leukotriene B4, Intracellular Transport
   20-OH-LTB4 [endoplasmic reticulum] + ATP [endoplasmic reticulum] + H2O [endoplasmic reticulum] => 20-OH-LTB4 [cytosol] + ADP [endoplasmic reticulum] + H+ [endoplasmic reticulum] + Pi [endoplasmic reticulum]
   Evidence: PMID 7966417

3108. Transport of W-Hydroxyl Leukotriene B4, Active Transport
   20-OH-LTB4 [cytosol] + ATP [cytosol] + H2O [cytosol] => ADP [cytosol] + H+ [cytosol] + Pi [cytosol] + 20-OH-LTB4 [extracellular]
   Evidence: PMID 7966417

3109. Transport of L-Pipecolic Acid by Sodium Symport, Extracellular
   Na+ [cytosol] + L-pipecolate [cytosol] <=> Na+ [extracellular] + L-pipecolate [extracellular]
   Evidence: PMID 7464982

3110. Transport of L-Pipecolic Acid by Sodium Symport, Intracellular
   Na+ [cytosol] + L-pipecolate [cytosol] <=> L-pipecolate [peroxisome] + Na+ [peroxisome]
   Evidence: PMID 7464982

3111. Transport of Lathosterol, Energy Dependant
   ATP [cytosol] + H2O [cytosol] + lathosterol [cytosol] => ADP [cytosol] + H+ [cytosol] + Pi [cytosol] + lathosterol [extracellular]

3112. Exchange of Lathosterol
   lathosterol [extracellular] <=> lathosterol [boundary]

3113. Transport of Lathosterol, Diffusion
   lathosterol [cytosol] <=> lathosterol [extracellular]

3114. Transport of (R)-Mevalonate
   (R)-mevalonate [cytosol] <=> (R)-mevalonate [extracellular]
   Evidence: PMID 3643925

3115. Transport of N- (Omega)-Hydroxyarginine, Diffusion
   N-(omega)-hydroxyarginine [cytosol] <=> N-(omega)-hydroxyarginine [extracellular]

3116. Transport of Phenylacetate by Diffusion
   phenylacetate [cytosol] <=> phenylacetate [extracellular]

3117. Transport of Erythro-5-Hydroxy-L-Lysinium, Diffusion
   L-hydroxylysine [cytosol] <=> L-hydroxylysine [extracellular]

3118. Transport of O-Phospho-L-Serine, Diffusion
   3-phosphoserine [cytosol] <=> 3-phosphoserine [extracellular]

3119. Transport of L-Saccharopinate, Intracellular
   saccharopine [cytosol] <=> saccharopine [mitochondria]

3120. Transport of L-Saccharopinate, Extracellular
   saccharopine [cytosol] <=> saccharopine [extracellular]

3121. Transport of Sebacic Acid by Diffusion
   Sebacicacid [cytosol] <=> Sebacicacid [extracellular]

3122. Transport of Suberic Acid by Diffusion
   Suberic Acid [cytosol] <=> Suberic Acid [extracellular]

3123. Transport of Cis-5, 8-Tetradecadienoic Acid, Active Transport
   ATP [cytosol] + H2O [cytosol] + Cia-5,8, Tetradecadienoic Acid [cytosol] => ADP [cytosol] + H+ [cytosol] + Pi [cytosol] + Cia-5,8, Tetradecadienoic Acid [extracellular]
   Evidence: PMID 24653705, 9831619, 5555776, 23104810

3124. Transport of Cis-5, 8-Tetradecadienoic Acid, Diffusion
   Cia-5,8, Tetradecadienoic Acid [cytosol] <=> Cia-5,8, Tetradecadienoic Acid [extracellular]

3125. Transport of L-Threonate by Active Transport
   ATP [cytosol] + H2O [cytosol] + threonate [cytosol] => ADP [cytosol] + H+ [cytosol] + Pi [cytosol] + threonate [extracellular]
   Evidence: PMID 10420182

3126. Transport of Thromboxane B2
   ATP [cytosol] + H2O [cytosol] + Thromboxane B2 [cytosol] => ADP [cytosol] + H+ [cytosol] + Pi [cytosol] + Thromboxane B2 [extracellular]
   Evidence: PMID 15070098

3127. Transport of Urocanate
   urocanate [cytosol] <=> urocanate [extracellular]

3128. Transport of W-Hydroxyl Arachidonic Acid, Intracellular
   10-HETE [endoplasmic reticulum] + ATP [endoplasmic reticulum] + H2O [endoplasmic reticulum] => 10-HETE [cytosol] + ADP [endoplasmic reticulum] + H+ [endoplasmic reticulum] + Pi [endoplasmic reticulum]
   Evidence: PMID 24653705, 9831619, 5555776, 23104810

3129. Transport of Acetyl Isoleucine, Intracellular
   Acetyl Isoleucine (Chemspider Id: 9964364) [mitochondria] <=> Acetyl Isoleucine (Chemspider Id: 9964364) [cytosol]

3130. Transport of Acetyl Isoleucine, Extracellular
   Acetyl Isoleucine (Chemspider Id: 9964364) [cytosol] <=> Acetyl Isoleucine (Chemspider Id: 9964364) [extracellular]

3131. Transport of Acetyl Leucine, Intracellular
   N-Acetylleucine [mitochondria] <=> N-Acetylleucine [cytosol]

3132. Transport of Acetyl Leucine, Extracellular
   N-Acetylleucine [cytosol] <=> N-Acetylleucine [extracellular]

3133. Transport of Acetyl Homoserine, Intracellular
   Acetylhomoserine [mitochondria] <=> Acetylhomoserine [cytosol]

3134. Transport of Acetyl Homoserine, Extracellular
   Acetylhomoserine [cytosol] <=> Acetylhomoserine [extracellular]

3135. Transport of Phenylacetylglycine, Extracellular
   Phenylacetylglycine_phacgly [cytosol] <=> Phenylacetylglycine_phacgly [extracellular]

3136. Transport of Estriol
   ATP [cytosol] + estriol [cytosol] + H2O [cytosol] => ADP [cytosol] + estriol [extracellular] + H+ [cytosol] + Pi [cytosol]

3137. Intracellular Transport of Lysophosphatidic Acid
   Lysophosphatidic Acid [peroxisome] <=> Lysophosphatidic Acid [cytosol]

3138. Indole Uptake into the Liver
   Indole [extracellular] => Indole [cytosol]
   Evidence: PMID 21343587

3139. P-Cresol Uptake into the Liver
   P-Cresol [extracellular] => P-Cresol [cytosol]
   Evidence: PMID 21343587

3140. Transport of Trehalose, Reversible
   trehalose [extracellular] <=> trehalose [cytosol]
   Evidence: PMID 12065209

3141. Transport of 16Alpha-Hydroxyestrone
   16alpha-hydroxyestrone [cytosol] <=> 16alpha-hydroxyestrone [extracellular]
   Evidence: PMID 24870542

3142. Transport of Maltotetraose, Reversible
   Maltotetraose [extracellular] <=> Maltotetraose [cytosol]
   Evidence: PMID 24870542

3143. Transport of 6,7-Dihydrobiopterin
   dihydrobiopterin [cytosol] <=> dihydrobiopterin [extracellular]
   Evidence: PMID 24870542

3144. Transport of AlaArgCys, Extracellular
   H+ [extracellular] + Alanyl-Arginyl-Cysteine [extracellular] <=> H+ [cytosol] + Alanyl-Arginyl-Cysteine [cytosol]
   Genes: SLC15A1 or SLC15A2

3145. Transport of AlaArgGly, Extracellular
   H+ [extracellular] + Alanyl-Arginyl-Glycine [extracellular] <=> H+ [cytosol] + Alanyl-Arginyl-Glycine [cytosol]
   Genes: SLC15A1 or SLC15A2

3146. Transport of AlaAsnLeu, Extracellular
   H+ [extracellular] + Alanyl-Asparaginyl-Leucine [extracellular] <=> H+ [cytosol] + Alanyl-Asparaginyl-Leucine [cytosol]
   Genes: SLC15A1 or SLC15A2

3147. Transport of AlaGlyLys, Extracellular
   H+ [extracellular] + Alanyl-Glycyl-Lysine [extracellular] <=> H+ [cytosol] + Alanyl-Glycyl-Lysine [cytosol]
   Genes: SLC15A1 or SLC15A2

3148. Transport of AlaHisAla, Extracellular
   H+ [extracellular] + Alanyl-Histidyl-Alanine [extracellular] <=> H+ [cytosol] + Alanyl-Histidyl-Alanine [cytosol]
   Genes: SLC15A1 or SLC15A2

3149. Transport of AlaLysThr, Extracellular
   H+ [extracellular] + Alanyl-Lysine-Threonine [extracellular] <=> H+ [cytosol] + Alanyl-Lysine-Threonine [cytosol]
   Genes: SLC15A1 or SLC15A2

3150. Transport of ArgAlaAla, Extracellular
   H+ [extracellular] + Arginyl-Alanyl-Alanine [extracellular] <=> H+ [cytosol] + Arginyl-Alanyl-Alanine [cytosol]
   Genes: SLC15A1 or SLC15A2

3151. Transport of ArgAlaPhe, Extracellular
   H+ [extracellular] + Arginyl-Alanine-Phenylalanine [extracellular] <=> H+ [cytosol] + Arginyl-Alanine-Phenylalanine [cytosol]
   Genes: SLC15A1 or SLC15A2

3152. Transport of ArgAlaThr, Extracellular
   H+ [extracellular] + Arginyl-Alanyl-Threonine [extracellular] <=> H+ [cytosol] + Arginyl-Alanyl-Threonine [cytosol]
   Genes: SLC15A1 or SLC15A2

3153. Transport of ArgArg, Extracellular
   H+ [extracellular] + Arginyl-Arginine [extracellular] <=> H+ [cytosol] + Arginyl-Arginine [cytosol]
   Genes: SLC15A1 or SLC15A2

3154. Transport of ArgArgLys, Extracellular
   H+ [extracellular] + Arginyl-Arginyl-Lysine [extracellular] <=> H+ [cytosol] + Arginyl-Arginyl-Lysine [cytosol]
   Genes: SLC15A1 or SLC15A2

3155. Transport of ArgArgMet, Extracellular
   H+ [extracellular] + Arginyl-Arginyl-Metheonine [extracellular] <=> H+ [cytosol] + Arginyl-Arginyl-Metheonine [cytosol]
   Genes: SLC15A1 or SLC15A2

3156. Transport of ArgCysGly, Extracellular
   H+ [extracellular] + Arginyl-Cystinyl-Glycine [extracellular] <=> H+ [cytosol] + Arginyl-Cystinyl-Glycine [cytosol]
   Genes: SLC15A1 or SLC15A2

3157. Transport of ArgCysSer, Extracellular
   H+ [extracellular] + Arginyl-Cystinyl-Serine [extracellular] <=> H+ [cytosol] + Arginyl-Cystinyl-Serine [cytosol]
   Genes: SLC15A1 or SLC15A2

3158. Transport of ArgGluGlu, Extracellular
   H+ [extracellular] + Arginyl-Glutamyl-Glutamate [extracellular] <=> H+ [cytosol] + Arginyl-Glutamyl-Glutamate [cytosol]
   Genes: SLC15A1 or SLC15A2

3159. Transport of ArgGluPro, Extracellular
   H+ [extracellular] + Arginyl-Glutamyl-Proline [extracellular] <=> H+ [cytosol] + Arginyl-Glutamyl-Proline [cytosol]
   Genes: SLC15A1 or SLC15A2

3160. Transport of ArgGlyGly, Extracellular
   H+ [extracellular] + Arginyl-Glycyl-Glycine [extracellular] <=> H+ [cytosol] + Arginyl-Glycyl-Glycine [cytosol]
   Genes: SLC15A1 or SLC15A2

3161. Transport of ArgHisThr, Extracellular
   H+ [extracellular] + Arginyl-Histidyl-Threonine [extracellular] <=> H+ [cytosol] + Arginyl-Histidyl-Threonine [cytosol]
   Genes: SLC15A1 or SLC15A2

3162. Transport of ArgLeuPhe, Extracellular
   H+ [extracellular] + Arginyl-Leucyl-Phenylalanine [extracellular] <=> H+ [cytosol] + Arginyl-Leucyl-Phenylalanine [cytosol]
   Genes: SLC15A1 or SLC15A2

3163. Transport of ArgLysAsp, Extracellular
   H+ [extracellular] + Arginyl-Lysyl-Aspartate [extracellular] <=> H+ [cytosol] + Arginyl-Lysyl-Aspartate [cytosol]
   Genes: SLC15A1 or SLC15A2

3164. Transport of ArgPheArg, Extracellular
   H+ [extracellular] + Arginyl-Phenylalanine-Arginine [extracellular] <=> H+ [cytosol] + Arginyl-Phenylalanine-Arginine [cytosol]
   Genes: SLC15A1 or SLC15A2

3165. Transport of ArgProMet, Extracellular
   H+ [extracellular] + Arginyl-Prolyl-Methionine [extracellular] <=> H+ [cytosol] + Arginyl-Prolyl-Methionine [cytosol]
   Genes: SLC15A1 or SLC15A2

3166. Transport of ArgProThr, Extracellular
   H+ [extracellular] + Arginyl-Prolyl-Threonine [extracellular] <=> H+ [cytosol] + Arginyl-Prolyl-Threonine [cytosol]
   Genes: SLC15A1 or SLC15A2

3167. Transport of ArgSerSer, Extracellular
   H+ [extracellular] + Arginyl-Seryl-Serine [extracellular] <=> H+ [cytosol] + Arginyl-Seryl-Serine [cytosol]
   Genes: SLC15A1 or SLC15A2

3168. Transport of ArgtyrVal, Extracellular
   H+ [extracellular] + Argtyrval [extracellular] <=> H+ [cytosol] + Argtyrval [cytosol]
   Genes: SLC15A1 or SLC15A2

3169. Transport of ArgValCys, Extracellular
   H+ [extracellular] + Arginyl-Valyl-Cysteine [extracellular] <=> H+ [cytosol] + Arginyl-Valyl-Cysteine [cytosol]
   Genes: SLC15A1 or SLC15A2

3170. Transport of ArgValTrp, Extracellular
   H+ [extracellular] + Arginyl-Valyl-Tryptophan [extracellular] <=> H+ [cytosol] + Arginyl-Valyl-Tryptophan [cytosol]
   Genes: SLC15A1 or SLC15A2

3171. Transport of AsnAsnArg, Extracellular
   H+ [extracellular] + Asparaginyl-Asparaginyl-Arginine [extracellular] <=> H+ [cytosol] + Asparaginyl-Asparaginyl-Arginine [cytosol]
   Genes: SLC15A1 or SLC15A2

3172. Transport of AsnCysCys, Extracellular
   H+ [extracellular] + Asparaginyl-Cysteinyl-Cysteine [extracellular] <=> H+ [cytosol] + Asparaginyl-Cysteinyl-Cysteine [cytosol]
   Genes: SLC15A1 or SLC15A2

3173. Transport of AsnMetPro, Extracellular
   H+ [extracellular] + Asparaginyl-Methionyl-Proline [extracellular] <=> H+ [cytosol] + Asparaginyl-Methionyl-Proline [cytosol]
   Genes: SLC15A1 or SLC15A2

3174. Transport of AsnPheAsp, Extracellular
   H+ [extracellular] + Asparaginyl-Phenylalanyl-Aspartate [extracellular] <=> H+ [cytosol] + Asparaginyl-Phenylalanyl-Aspartate [cytosol]
   Genes: SLC15A1 or SLC15A2

3175. Transport of AsnPheCys, Extracellular
   H+ [extracellular] + Asparaginyl-Phenylalanyl-Cysteine [extracellular] <=> H+ [cytosol] + Asparaginyl-Phenylalanyl-Cysteine [cytosol]
   Genes: SLC15A1 or SLC15A2

3176. Transport of AsntyrGly, Extracellular
   H+ [extracellular] + Asparaginyl-Tyrosyl-Glycine [extracellular] <=> H+ [cytosol] + Asparaginyl-Tyrosyl-Glycine [cytosol]
   Genes: SLC15A1 or SLC15A2

3177. Transport of AsntyrPhe, Extracellular
   H+ [extracellular] + Asparaginyl-Tyrosyl-Phenylalanine [extracellular] <=> H+ [cytosol] + Asparaginyl-Tyrosyl-Phenylalanine [cytosol]
   Genes: SLC15A1 or SLC15A2

3178. Transport of AsntyrThr, Extracellular
   H+ [extracellular] + Asparaginyl-Tyrosyl-Threonine [extracellular] <=> H+ [cytosol] + Asparaginyl-Tyrosyl-Threonine [cytosol]
   Genes: SLC15A1 or SLC15A2

3179. Transport of AspAlaArg, Extracellular
   H+ [extracellular] + Asparaginyl-Alanyl-Arginine [extracellular] <=> H+ [cytosol] + Asparaginyl-Alanyl-Arginine [cytosol]
   Genes: SLC15A1 or SLC15A2

3180. Transport of AspAsnGlu, Extracellular
   H+ [extracellular] + Aspartyl-Asparaginyl-Glutamate [extracellular] <=> H+ [cytosol] + Aspartyl-Asparaginyl-Glutamate [cytosol]
   Genes: SLC15A1 or SLC15A2

3181. Transport of AspGlu, Extracellular
   H+ [extracellular] + Aspartyl-Glutamate [extracellular] <=> H+ [cytosol] + Aspartyl-Glutamate [cytosol]
   Genes: SLC15A1 or SLC15A2

3182. Transport of AspGluPro, Extracellular
   H+ [extracellular] + Aspartyl-Glutamyl-Proline [extracellular] <=> H+ [cytosol] + Aspartyl-Glutamyl-Proline [cytosol]
   Genes: SLC15A1 or SLC15A2

3183. Transport of AspGluTrp, Extracellular
   H+ [extracellular] + Aspartyl-Glutamyl-Tryptophan [extracellular] <=> H+ [cytosol] + Aspartyl-Glutamyl-Tryptophan [cytosol]
   Genes: SLC15A1 or SLC15A2

3184. Transport of AspHisCys, Extracellular
   H+ [extracellular] + Aspartyl-Histidyl-Cysteine [extracellular] <=> H+ [cytosol] + Aspartyl-Histidyl-Cysteine [cytosol]
   Genes: SLC15A1 or SLC15A2

3185. Transport of AspHisPro, Extracellular
   H+ [extracellular] + Aspartyl-Histidyl-Proline [extracellular] <=> H+ [cytosol] + Aspartyl-Histidyl-Proline [cytosol]
   Genes: SLC15A1 or SLC15A2

3186. Transport of AspLysGlu, Extracellular
   H+ [extracellular] + Aspartyl-Lysyl-Glutamate [extracellular] <=> H+ [cytosol] + Aspartyl-Lysyl-Glutamate [cytosol]
   Genes: SLC15A1 or SLC15A2

3187. Transport of AspLysHis, Extracellular
   H+ [extracellular] + Aspartyl-Lysyl-Histidine [extracellular] <=> H+ [cytosol] + Aspartyl-Lysyl-Histidine [cytosol]
   Genes: SLC15A1 or SLC15A2

3188. Transport of AspMetAsp, Extracellular
   H+ [extracellular] + Aspartyl-Methionyl-Aspartate [extracellular] <=> H+ [cytosol] + Aspartyl-Methionyl-Aspartate [cytosol]
   Genes: SLC15A1 or SLC15A2

3189. Transport of AspProLys, Extracellular
   H+ [extracellular] + Aspartyl-Prolyl-Lysine [extracellular] <=> H+ [cytosol] + Aspartyl-Prolyl-Lysine [cytosol]
   Genes: SLC15A1 or SLC15A2

3190. Transport of AspValAsn, Extracellular
   H+ [extracellular] + Aspartyl-Valyl-Asparagine [extracellular] <=> H+ [cytosol] + Aspartyl-Valyl-Asparagine [cytosol]
   Genes: SLC15A1 or SLC15A2

3191. Transport of CysAsnMet, Extracellular
   H+ [extracellular] + Cystyl-Asparaginyl-Methionine [extracellular] <=> H+ [cytosol] + Cystyl-Asparaginyl-Methionine [cytosol]
   Genes: SLC15A1 or SLC15A2

3192. Transport of CysAspPhe, Extracellular
   H+ [extracellular] + Cystyl-Aspartyl-Phenylalanine [extracellular] <=> H+ [cytosol] + Cystyl-Aspartyl-Phenylalanine [cytosol]
   Genes: SLC15A1 or SLC15A2

3193. Transport of CysCys, Extracellular
   H+ [extracellular] + Cystyl-Cysteine [extracellular] <=> H+ [cytosol] + Cystyl-Cysteine [cytosol]
   Genes: SLC15A1 or SLC15A2

3194. Transport of CysGlnMet, Extracellular
   H+ [extracellular] + Cystyl-Glutaminyl-Methionine [extracellular] <=> H+ [cytosol] + Cystyl-Glutaminyl-Methionine [cytosol]
   Genes: SLC15A1 or SLC15A2

3195. Transport of CysGluHis, Extracellular
   H+ [extracellular] + Cystyl-Glutamyl-Histidine [extracellular] <=> H+ [cytosol] + Cystyl-Glutamyl-Histidine [cytosol]
   Genes: SLC15A1 or SLC15A2

3196. Transport of CysGluTrp, Extracellular
   H+ [extracellular] + Cystyl-Glutamyl-Tryptophan [extracellular] <=> H+ [cytosol] + Cystyl-Glutamyl-Tryptophan [cytosol]
   Genes: SLC15A1 or SLC15A2

3197. Transport of CysLeuThr, Extracellular
   H+ [extracellular] + Cystyl-Leucyl-Threonine [extracellular] <=> H+ [cytosol] + Cystyl-Leucyl-Threonine [cytosol]
   Genes: SLC15A1 or SLC15A2

3198. Transport of CysSerMet, Extracellular
   H+ [extracellular] + Cystyl-Seryl-Methionine [extracellular] <=> H+ [cytosol] + Cystyl-Seryl-Methionine [cytosol]
   Genes: SLC15A1 or SLC15A2

3199. Transport of CystyrAsn, Extracellular
   H+ [extracellular] + Cystyl-Tyrosyl-Asparagine [extracellular] <=> H+ [cytosol] + Cystyl-Tyrosyl-Asparagine [cytosol]
   Genes: SLC15A1 or SLC15A2

3200. Transport of GlnAsnGln, Extracellular
   H+ [extracellular] + Glutaminyl-Asparaginyl-Glutamine [extracellular] <=> H+ [cytosol] + Glutaminyl-Asparaginyl-Glutamine [cytosol]
   Genes: SLC15A1 or SLC15A2

3201. Transport of GlnHisHis, Extracellular
   H+ [extracellular] + Glutaminyl-Histidyl-Histidine [extracellular] <=> H+ [cytosol] + Glutaminyl-Histidyl-Histidine [cytosol]
   Genes: SLC15A1 or SLC15A2

3202. Transport of GlnHisLys, Extracellular
   H+ [extracellular] + Glutaminyl-Histidyl-Lysine [extracellular] <=> H+ [cytosol] + Glutaminyl-Histidyl-Lysine [cytosol]
   Genes: SLC15A1 or SLC15A2

3203. Transport of GlnLysLys, Extracellular
   H+ [extracellular] + Glutaminyl-Lysyl-Lysine [extracellular] <=> H+ [cytosol] + Glutaminyl-Lysyl-Lysine [cytosol]
   Genes: SLC15A1 or SLC15A2

3204. Transport of GlnLysTrp, Extracellular
   H+ [extracellular] + Glutaminyl-Lysyl-Tryptophan [extracellular] <=> H+ [cytosol] + Glutaminyl-Lysyl-Tryptophan [cytosol]
   Genes: SLC15A1 or SLC15A2

3205. Transport of GlnProGlu, Extracellular
   H+ [extracellular] + Glutaminyl-Prolyl-Glutamate [extracellular] <=> H+ [cytosol] + Glutaminyl-Prolyl-Glutamate [cytosol]
   Genes: SLC15A1 or SLC15A2

3206. Transport of GlnTrpGlu, Extracellular
   H+ [extracellular] + Glutaminyl-Tryptophanyl-Glutamate [extracellular] <=> H+ [cytosol] + Glutaminyl-Tryptophanyl-Glutamate [cytosol]
   Genes: SLC15A1 or SLC15A2

3207. Transport of GlntyrLeu, Extracellular
   H+ [extracellular] + Glutaminyl-Tyrosyl-Leucine [extracellular] <=> H+ [cytosol] + Glutaminyl-Tyrosyl-Leucine [cytosol]
   Genes: SLC15A1 or SLC15A2

3208. Transport of GluArgLeu, Extracellular
   H+ [extracellular] + Glutaminyl-Arginyl-Leucine [extracellular] <=> H+ [cytosol] + Glutaminyl-Arginyl-Leucine [cytosol]
   Genes: SLC15A1 or SLC15A2

3209. Transport of GluAsnLeu, Extracellular
   H+ [extracellular] + Glutaminyl-Asparaginyl-Leucine [extracellular] <=> H+ [cytosol] + Glutaminyl-Asparaginyl-Leucine [cytosol]
   Genes: SLC15A1 or SLC15A2

3210. Transport of GluGlu, Extracellular
   H+ [extracellular] + Glutamyl-Glutamate [extracellular] <=> H+ [cytosol] + Glutamyl-Glutamate [cytosol]
   Genes: SLC15A1 or SLC15A2

3211. Transport of GluIleLys, Extracellular
   H+ [extracellular] + Glutamyl-Isoleucyl-Lysine [extracellular] <=> H+ [cytosol] + Glutamyl-Isoleucyl-Lysine [cytosol]
   Genes: SLC15A1 or SLC15A2

3212. Transport of GluLeu, Extracellular
   H+ [extracellular] + Glutamyl-Leucine [extracellular] <=> H+ [cytosol] + Glutamyl-Leucine [cytosol]
   Genes: SLC15A1 or SLC15A2

3213. Transport of GluMet, Extracellular
   H+ [extracellular] + Glutamyl-Methionine [extracellular] <=> H+ [cytosol] + Glutamyl-Methionine [cytosol]
   Genes: SLC15A1 or SLC15A2

3214. Transport of GluMetHis, Extracellular
   H+ [extracellular] + Glutamyl-Methioninyl-Histidine [extracellular] <=> H+ [cytosol] + Glutamyl-Methioninyl-Histidine [cytosol]
   Genes: SLC15A1 or SLC15A2

3215. Transport of GluThr, Extracellular
   H+ [extracellular] + Glutamyl-Threonine [extracellular] <=> H+ [cytosol] + Glutamyl-Threonine [cytosol]
   Genes: SLC15A1 or SLC15A2

3216. Transport of GluThrLys, Extracellular
   H+ [extracellular] + Glutamyl-Threonyl-Lysine [extracellular] <=> H+ [cytosol] + Glutamyl-Threonyl-Lysine [cytosol]
   Genes: SLC15A1 or SLC15A2

3217. Transport of GluTrpAla, Extracellular
   H+ [extracellular] + Glutamyl-Tryptophanyl-Alanine [extracellular] <=> H+ [cytosol] + Glutamyl-Tryptophanyl-Alanine [cytosol]
   Genes: SLC15A1 or SLC15A2

3218. Transport of GlyHisAsn, Extracellular
   H+ [extracellular] + Glycyl-Histidyl-Asparagine [extracellular] <=> H+ [cytosol] + Glycyl-Histidyl-Asparagine [cytosol]
   Genes: SLC15A1 or SLC15A2

3219. Transport of GlyHisLys, Extracellular
   H+ [extracellular] + Glycyl-Histidyl-Lysine [extracellular] <=> H+ [cytosol] + Glycyl-Histidyl-Lysine [cytosol]
   Genes: SLC15A1 or SLC15A2

3220. Transport of GlyLysCys, Extracellular
   H+ [extracellular] + Glycyl-Lysyl-Cysteine [extracellular] <=> H+ [cytosol] + Glycyl-Lysyl-Cysteine [cytosol]
   Genes: SLC15A1 or SLC15A2

3221. Transport of GlyLysPhe, Extracellular
   H+ [extracellular] + Glycyl-Lysyl-Phenylalanine [extracellular] <=> H+ [cytosol] + Glycyl-Lysyl-Phenylalanine [cytosol]
   Genes: SLC15A1 or SLC15A2

3222. Transport of GlytyrLys, Extracellular
   H+ [extracellular] + Glycyl-Tyrosyl-Lysine [extracellular] <=> H+ [cytosol] + Glycyl-Tyrosyl-Lysine [cytosol]
   Genes: SLC15A1 or SLC15A2

3223. Transport of GlyValHis, Extracellular
   H+ [extracellular] + Glycyl-Valyl-Histidine [extracellular] <=> H+ [cytosol] + Glycyl-Valyl-Histidine [cytosol]
   Genes: SLC15A1 or SLC15A2

3224. Transport of HisArgCys, Extracellular
   H+ [extracellular] + Histidyl-Arginyl-Cysteine [extracellular] <=> H+ [cytosol] + Histidyl-Arginyl-Cysteine [cytosol]
   Genes: SLC15A1 or SLC15A2

3225. Transport of HisArgSer, Extracellular
   H+ [extracellular] + Histidyl-Arginyl-Serine [extracellular] <=> H+ [cytosol] + Histidyl-Arginyl-Serine [cytosol]
   Genes: SLC15A1 or SLC15A2

3226. Transport of HisAsp, Extracellular
   H+ [extracellular] + Histidyl-Aspartate [extracellular] <=> H+ [cytosol] + Histidyl-Aspartate [cytosol]
   Genes: SLC15A1 or SLC15A2

3227. Transport of HisCysCys, Extracellular
   H+ [extracellular] + Histidyl-Cystyl-Cysteine [extracellular] <=> H+ [cytosol] + Histidyl-Cystyl-Cysteine [cytosol]
   Genes: SLC15A1 or SLC15A2

3228. Transport of HisGlnAla, Extracellular
   H+ [extracellular] + Histidyl-Glutaminyl-Alanine [extracellular] <=> H+ [cytosol] + Histidyl-Glutaminyl-Alanine [cytosol]
   Genes: SLC15A1 or SLC15A2

3229. Transport of HisGlu, Extracellular
   H+ [extracellular] + Histidyl-Glutamate [extracellular] <=> H+ [cytosol] + Histidyl-Glutamate [cytosol]
   Genes: SLC15A1 or SLC15A2

3230. Transport of HisGluGln, Extracellular
   H+ [extracellular] + Histidyl-Glutamyl-Glutamine [extracellular] <=> H+ [cytosol] + Histidyl-Glutamyl-Glutamine [cytosol]
   Genes: SLC15A1 or SLC15A2

3231. Transport of HisGlyLys, Extracellular
   H+ [extracellular] + Histidyl-Lysyl-Lysine [extracellular] <=> H+ [cytosol] + Histidyl-Lysyl-Lysine [cytosol]
   Genes: SLC15A1 or SLC15A2

3232. Transport of HisHisLys, Extracellular
   H+ [extracellular] + Histidyl-Histidyl-Lysine [extracellular] <=> H+ [cytosol] + Histidyl-Histidyl-Lysine [cytosol]
   Genes: SLC15A1 or SLC15A2

3233. Transport of HisLysAla, Extracellular
   H+ [extracellular] + Histidyl-Lysyl-Alanine [extracellular] <=> H+ [cytosol] + Histidyl-Lysyl-Alanine [cytosol]
   Genes: SLC15A1 or SLC15A2

3234. Transport of HisLysGlu, Extracellular
   H+ [extracellular] + Histidyl-Lysyl-Glutamate [extracellular] <=> H+ [cytosol] + Histidyl-Lysyl-Glutamate [cytosol]
   Genes: SLC15A1 or SLC15A2

3235. Transport of HisLysIle, Extracellular
   H+ [extracellular] + Histidyl-Lysyl-Isoleucine [extracellular] <=> H+ [cytosol] + Histidyl-Lysyl-Isoleucine [cytosol]
   Genes: SLC15A1 or SLC15A2

3236. Transport of HisLysThr, Extracellular
   H+ [extracellular] + Histidyl-Lysyl-Threonine [extracellular] <=> H+ [cytosol] + Histidyl-Lysyl-Threonine [cytosol]
   Genes: SLC15A1 or SLC15A2

3237. Transport of HisLysVal, Extracellular
   H+ [extracellular] + Histidyl-Lysyl-Valine [extracellular] <=> H+ [cytosol] + Histidyl-Lysyl-Valine [cytosol]
   Genes: SLC15A1 or SLC15A2

3238. Transport of HisMet, Extracellular
   H+ [extracellular] + Histidyl-Methionine [extracellular] <=> H+ [cytosol] + Histidyl-Methionine [cytosol]
   Genes: SLC15A1 or SLC15A2

3239. Transport of HisMetGln, Extracellular
   H+ [extracellular] + Histidyl-Methionyl-Glutamine [extracellular] <=> H+ [cytosol] + Histidyl-Methionyl-Glutamine [cytosol]
   Genes: SLC15A1 or SLC15A2

3240. Transport of HisPheArg, Extracellular
   H+ [extracellular] + Histidyl-Phenylalanyl-Arginine [extracellular] <=> H+ [cytosol] + Histidyl-Phenylalanyl-Arginine [cytosol]
   Genes: SLC15A1 or SLC15A2

3241. Transport of HisProLys, Extracellular
   H+ [extracellular] + Histidyl-Prolyl-Lysine [extracellular] <=> H+ [cytosol] + Histidyl-Prolyl-Lysine [cytosol]
   Genes: SLC15A1 or SLC15A2

3242. Transport of HisTrpHis, Extracellular
   H+ [extracellular] + Histidyl-Tryptophanyl-Histidine [extracellular] <=> H+ [cytosol] + Histidyl-Tryptophanyl-Histidine [cytosol]
   Genes: SLC15A1 or SLC15A2

3243. Transport of IleArgIle, Extracellular
   H+ [extracellular] + Isoleucyl-Arginyl-Isoleucine [extracellular] <=> H+ [cytosol] + Isoleucyl-Arginyl-Isoleucine [cytosol]
   Genes: SLC15A1 or SLC15A2

3244. Transport of IleAsnHis, Extracellular
   H+ [extracellular] + Isoleucyl-Asparaginyl-Histidine [extracellular] <=> H+ [cytosol] + Isoleucyl-Asparaginyl-Histidine [cytosol]
   Genes: SLC15A1 or SLC15A2

3245. Transport of IleAsp, Extracellular
   H+ [extracellular] + Isolecyl-Aspartate [extracellular] <=> H+ [cytosol] + Isolecyl-Aspartate [cytosol]
   Genes: SLC15A1 or SLC15A2

3246. Transport of IleGlnGlu, Extracellular
   H+ [extracellular] + Isolecyl-Glutaminyl-Glutamate [extracellular] <=> H+ [cytosol] + Isolecyl-Glutaminyl-Glutamate [cytosol]
   Genes: SLC15A1 or SLC15A2

3247. Transport of IleGlyArg, Extracellular
   H+ [extracellular] + Isolecyl-Glycyl-Arginine [extracellular] <=> H+ [cytosol] + Isolecyl-Glycyl-Arginine [cytosol]
   Genes: SLC15A1 or SLC15A2

3248. Transport of IleProLys, Extracellular
   H+ [extracellular] + Isolecyl-Prolyl-Lysine [extracellular] <=> H+ [cytosol] + Isolecyl-Prolyl-Lysine [cytosol]
   Genes: SLC15A1 or SLC15A2

3249. Transport of IleSerArg, Extracellular
   H+ [extracellular] + Isolecyl-Seryl-Arginine [extracellular] <=> H+ [cytosol] + Isolecyl-Seryl-Arginine [cytosol]
   Genes: SLC15A1 or SLC15A2

3250. Transport of IleTrptyr, Extracellular
   H+ [extracellular] + Isolecyl-Tryptophanyl-Tyrosine [extracellular] <=> H+ [cytosol] + Isolecyl-Tryptophanyl-Tyrosine [cytosol]
   Genes: SLC15A1 or SLC15A2

3251. Transport of LeuAlaArg, Extracellular
   H+ [extracellular] + Leucyl-Alanyl-Arginine [extracellular] <=> H+ [cytosol] + Leucyl-Alanyl-Arginine [cytosol]
   Genes: SLC15A1 or SLC15A2

3252. Transport of LeuAsnAsp, Extracellular
   H+ [extracellular] + Leucyl-Asparaginyl-Aspartate [extracellular] <=> H+ [cytosol] + Leucyl-Asparaginyl-Aspartate [cytosol]
   Genes: SLC15A1 or SLC15A2